One subsystem of AGORA2 Escherichia coli KTE51, a genome-scale metabolic model of Escherichia coli KTE51, version 2.01: 6 reactions and 2 genes.

reaction | equation | compartment | EC | gene rule | PMID
7-alpha-hydroxysteroid dehydrogenase | Cholate + NAD+ <=> 3alpha,12alpha-Dihydroxy-7-oxo-5beta-cholanate + H+ + NADH | cytosol | - | - | -
7-alpha hydroxysteroid dehydrogenase, NAD+ dependent, cholate specific, periplasmatic | Cholate [periplasm] + NAD+ [cytosol] <=> 3alpha,12alpha-Dihydroxy-7-oxo-5beta-cholanate [periplasm] + H+ [cytosol] + NADH [cytosol] | several | - | - | -
7-alpha hydroxysteroid dehydrogenase, NAD+ dependent, chenodeoxycholate specific, periplasmatic | chenodeoxycholate [periplasm] + NAD+ [cytosol] <=> 7-Dehydrochenodeoxycholate [periplasm] + H+ [cytosol] + NADH [cytosol] | several | - | - | -
Glycodeoxycholate hydrolysis by bile salt hydrolase (EC 3.5.1.24), periplasmatic | Glycodeoxycholic Acid + H2O => deoxycholic acid + Glycine + H+ | periplasm | - | - | -
rxn03289 | 3alpha,7alpha,12alpha,24-Tetrahydroxy-5beta-cholestanoyl-CoA + NAD+ <=> 3alpha,7alpha,12alpha-trihydroxy-24-oxo-5beta-cholestan-26-oyl-CoA(4-) + H+ + NADH | cytosol | - | A1SA_RS01370 or A1SA_RS17200 | -
Taurodeoxycholate hydrolysis by bile salt hydrolase (EC 3.5.1.24), periplasmatic | H2O + Taurodeoxycholic acid => deoxycholic acid + Taurine | periplasm | - | - | -

Genes: A1SA_RS01370, A1SA_RS17200

Subsystem: Bile acid metabolism